Nitrogen cycle - Rhizobium etli bv. mimosae IE4771
KEGG pathway rei01310
Organism: Rhizobium etli bv. mimosae IE4771 (Prokaryotes > Bacteria > Alphaproteobacteria > Rhizobium)
Derived from the reference map by orthology, which does not show that the pathway is active here.
Class: Pathway map

Assimilatory nitrate reduction, nitrate => ammonia (module M00531, complete in this genome)
(1) Nitrate => Nitrite. Nitrite + Acceptor + H2O <=> Nitrate + Reduced acceptor (R00798, EC 1.7.99.-). Catalysed by assimilatory nitrate reductase catalytic subunit: nasA (IE4771_CH01866).
(2) Nitrite => Ammonia. Ammonia + 3 NAD+ + 2 H2O <=> Nitrite + 3 NADH + 3 H+ (R00787, EC 1.7.1.4). Catalysed by nitrite reductase [NAD(P)H] small subunit: nirD (IE4771_CH01867); nitrite reductase [NAD(P)H] large subunit: nirB (IE4771_CH01868). Alternatively: Ammonia + 3 NADP+ + 2 H2O <=> Nitrite + 3 NADPH + 3 H+ (R00789, EC 1.7.1.4). Catalysed by nitrite reductase [NAD(P)H] small subunit: nirD; nitrite reductase [NAD(P)H] large subunit: nirB.

Further reactions
Nitrogen => Ammonia. 16 ATP + Nitrogen + 8 Reduced ferredoxin + 8 H+ + 16 H2O <=> 16 Orthophosphate + 16 ADP + 8 Oxidized ferredoxin + 2 Ammonia + Hydrogen (R05185, EC 1.18.6.1). Catalysed by nitrogenase molybdenum-iron protein alpha chain: nifD (IE4771_PB00216); nitrogenase iron protein NifH: nifH-1 (IE4771_PB00113), nifH-2 (IE4771_PB00215); nitrogenase molybdenum-iron protein beta chain: nifK (IE4771_PB00217).

Modules complete in this genome
Assimilatory nitrate reduction, nitrate => ammonia (M00531)
Nitrogen fixation, nitrogen => ammonia (M00175)
